Nucleotides in Homo sapiens
Subsystem of Human_S_4_DEF (opencobra/cobratoolbox), a genome-scale metabolic model of Homo sapiens. It holds 167 reactions.

- AMP + ATP <=> 2 ADP in the cytosol. Adenylate kinase (EC 2.7.4.3), no gene assigned.
- AMP + ATP <=> 2 ADP in the mitochondrion. Adenylate kinase  mitochondrial (EC 2.7.4.3), no gene assigned.
- AMP + GTP <=> ADP + GDP in the cytosol. Adentylate kinase (GTP) (EC 2.7.4.10, 2.7.4.4), no gene assigned.
- AMP + GTP <=> ADP + GDP in the mitochondrion. Adentylate kinase  GTP (EC 2.7.4.10, 2.7.4.4), no gene assigned.
- ATP => CAMP + Diphosphate in the cytosol. Adenylate cyclase (EC 4.6.1.1), no gene assigned.
- CAMP + H2O => AMP + H+ in the cytosol. 3',5'-cyclic-nucleotide phosphodiesterase (EC 3.1.4.17, 3.1.4.53), no gene assigned.
- Adenosine + ATP => ADP + AMP + H+ in the mitochondrion. Adenosine kinase, mitochondria (EC 2.7.1.20, 2.7.1.74), no gene assigned.
- ADPglucose + H2O => AMP + D-Glucose 1-phosphate + 2 H+ in the cytosol. ADPglucose diphosphatase (EC 3.6.1.13, 3.6.1.21, 3.6.1.9), no gene assigned.
- Adenosine-5'-Diphosphate-D-Mannose + H2O => AMP + 2 H+ + D-Mannose 1-phosphate in the cytosol. ADPmannose diphosphatase (EC 3.6.1.21), no gene assigned.
- ADPribose + H2O => AMP + 2 H+ + Alpha-D-Ribose 5-phosphate in the cytosol. ADPribose diphosphatase (EC 3.6.1.13), no gene assigned.
- ADPribose + H2O => AMP + 2 H+ + Alpha-D-Ribose 5-phosphate in the mitochondrion. ADPribose diphosphatase (mitochondrial) (EC 3.6.1.13), no gene assigned.
- AMP + H+ + H2O => IMP + Ammonium in the cytosol. Adenosine monophosphate deaminase (EC 3.5.4.17, 3.5.4.6), no gene assigned.
- asp-L(c) + GTP + IMP => N6-(1,2-Dicarboxyethyl)-AMP + GDP + 2 H+ + Phosphate in the cytosol. Adenylosuccinate synthase (EC 6.3.4.4), no gene assigned.
- N6-(1,2-Dicarboxyethyl)-AMP => AMP + Fumarate in the cytosol. ADSL1, no gene assigned.
- H2O + IMP + NAD+ => H+ + NADH + Xanthosine 5'-phosphate in the cytosol. IMP dehydrogenase (EC 1.1.1.205), no gene assigned.
- ATP + gln-L(c) + H2O + Xanthosine 5'-phosphate => AMP + glu-L(c) + GMP + 2 H+ + Diphosphate in the cytosol. GMP synthase (EC 6.3.5.2), no gene assigned.
- ATP + GMP <=> ADP + GDP in the cytosol. Guanylate kinase (GMP:ATP) (EC 2.7.4.8), no gene assigned.
- GMP + 2 H+ + NADPH => IMP + NADP+ + Ammonium in the cytosol. GMP reductase (EC 1.7.1.7), no gene assigned.
- GMP + H2O => Guanosine + Phosphate in the cytosol. 5'-nucleotidase (GMP) (EC 3.1.3.5), no gene assigned.
- H2O + Xanthosine 5'-phosphate => Phosphate + Xanthosine in the cytosol. 5'-nucleotidase (XMP) (EC 3.1.3.5), no gene assigned.
- Phosphate + Xanthosine <=> Alpha-D-Ribose 1-phosphate + Xanthine in the cytosol. Purine-nucleoside phosphorylase (Xanthosine) (EC 2.4.2.-, 2.4.2.1), no gene assigned.
- Adenosine + Phosphate <=> Adenine + Alpha-D-Ribose 1-phosphate in the cytosol. Purine-nucleoside phosphorylase (Adenosine) (EC 2.4.2.1), no gene assigned.
- P1,P4-Bis(5'-adenosyl) tetraphosphate + H2O => AMP + ATP + 2 H+ in the cytosol. Ap4A hydrolase, asymmetrically (EC 3.6.1.17, 3.6.1.61), no gene assigned.
- ATP + 2 H2O => AMP + 2 H+ + 2 Phosphate in the extracellular space. ATP diphosphohydrolase (EC 3.6.1.5), no gene assigned.
- ADP + H2O => AMP + H+ + Phosphate in the extracellular space. ATP diphosphohydrolase (EC 3.1.3, 3.1.3.2, 3.6.1.15), no gene assigned.
- H2O + Adenosine 3',5'-bisphosphate => AMP + Phosphate in the cytosol. 3',5'-bisphosphate nucleotidase (EC 3.1.3.7, 3.1.3.97), no gene assigned.
- ATP + Cytidine => ADP + CMP + H+ in the cytosol. ATP:cytidine 5'-phosphotransferase (EC 2.7.1.213, 2.7.1.48), no gene assigned.
- ATP + Cytidine => ADP + CMP + H+ in the mitochondrion. Cytidine kinase (ATP), mitochondrial (EC 2.7.1.213, 2.7.1.48), no gene assigned.
- Cytidine + H+ + H2O => Ammonium + Uridine in the nucleus. Cytidine deaminase, nuclear (EC 3.5.4.5), no gene assigned.
- ATP + CMP <=> ADP + CDP in the cytosol. Cytidylate kinase (CMP) (EC 2.7.4.14, 2.7.4.25), no gene assigned.
- CMP + DGTP <=> CDP + DGDP in the cytosol. Cytidylate kinase (CMP,dGTP), no gene assigned.
- CMP + GTP <=> CDP + GDP in the cytosol. Cytidylate kinase (CMP)(GTP), no gene assigned.
- CTP + DCMP <=> CDP + DCDP in the cytosol. CYTK5, no gene assigned.
- CMP + CTP <=> 2 CDP in the cytosol. CYTK6, no gene assigned.
- CMP + UTP <=> CDP + UDP in the cytosol. Cytidylate kinase (CMP,UTP), no gene assigned.
- CMP + DATP <=> CDP + DADP in the cytosol. Cytidylate kinase (CMP,dATP), no gene assigned.
- CMP + DCTP <=> CDP + DCDP in the cytosol. Cytidylate kinase (CMP,dCTP), no gene assigned.
- ATP + CDP <=> ADP + CTP in the cytosol. Nucleoside-diphosphate kinase (ATP:CDP) (EC 2.7.4.6), no gene assigned.
- CTP + UMP <=> CDP + UDP in the cytosol. UMP kinase (CTP), no gene assigned.
- CDP + Reduced thioredoxin => DCDP + H2O + Oxidized thioredoxin in the cytosol. Ribonucleoside-diphosphate reductase (CDP) (EC 1.17.4.1), no gene assigned.
- DCMP + DGTP <=> DCDP + DGDP in the cytosol. Cytidylate kinase (dCMP,dGTP), no gene assigned.
- DCMP + DCTP <=> 2 DCDP in the cytosol. Cytidylate kinase (dCMP,dCTP), no gene assigned.
- DATP + DCMP <=> DADP + DCDP in the cytosol. Cytidylate kinase (dCMP,dATP), no gene assigned.
- DAMP + DATP <=> 2 DADP in the cytosol. Adenylate kinase (d form), no gene assigned.
- ATP + DADP <=> ADP + DATP in the cytosol. Nucleoside-diphosphate kinase (ATP:dADP) (EC 2.7.4.6), no gene assigned.
- DATP + UMP <=> DADP + UDP in the cytosol. UMP kinase (dATP), no gene assigned.
- DCMP + UTP <=> DCDP + UDP in the cytosol. Cytidylate kinase (dCMP,UTP), no gene assigned.
- ATP + DCMP <=> ADP + DCDP in the cytosol. Cytidylate kinase (dCMP) (EC 2.7.4.13, 2.7.4.14, 2.7.4.25), no gene assigned.
- DCMP + GTP <=> DCDP + GDP in the cytosol. Cytidylate kinase (dCMP)(GTP), no gene assigned.
- DCDP + H2O => DCMP + H+ + Phosphate in the cytosol. Nucleoside-diphosphatase (dCDP) (EC 3.6.1.12, 3.6.1.6), no gene assigned.
- ATP + DCDP <=> ADP + DCTP in the cytosol. Nucleoside-diphosphate kinase (ATP:dCDP) (EC 2.7.4.6), no gene assigned.
- DCTP + UMP <=> DCDP + UDP in the cytosol. UMP kinase (dCTP), no gene assigned.
- ATP + DGMP <=> ADP + DGDP in the cytosol. Deoxyguanylate kinase (dGMP:ATP) (EC 2.7.4.12, 2.7.4.13, 2.7.4.8), no gene assigned.
- ATP + DGDP <=> ADP + DGTP in the cytosol. Nucleoside-diphosphate kinase (ATP:dGDP) (EC 2.7.4.6), no gene assigned.
- DGTP + UMP <=> DGDP + UDP in the cytosol. UMP kinase (dGTP), no gene assigned.
- H+ + NADPH + Oxidized thioredoxin => NADP+ + Reduced thioredoxin in the cytosol. Thioredoxin reductase (NADPH) (EC 1.6.4.5, 1.8.1.9), no gene assigned.
- ADP + Reduced thioredoxin => DADP + H2O + Oxidized thioredoxin in the cytosol. Ribonucleoside-diphosphate reductase (ADP) (EC 1.17.4.1), no gene assigned.
- GDP + Reduced thioredoxin => DGDP + H2O + Oxidized thioredoxin in the cytosol. Ribonucleoside-diphosphate reductase (GDP) (EC 1.17.4.1), no gene assigned.
- Reduced thioredoxin + UDP => DUDP + H2O + Oxidized thioredoxin in the cytosol. Ribonucleoside-diphosphate reductase (UDP) (EC 1.17.4.1), no gene assigned.
- DUDP + H2O => DUMP + H+ + Phosphate in the cytosol. Nucleoside-diphosphatase (dUDP) (EC 3.6.1.23), no gene assigned.
- DUMP + 5,10-Methylenetetrahydrofolate => 7,8-Dihydrofolate + DTMP in the cytosol. Thymidylate synthase (EC 2.1.1.45), no gene assigned.
- ATP + DTMP <=> ADP + DTDP in the cytosol. DTMP kinase (EC 2.7.4.12, 2.7.4.13, 2.7.4.9), no gene assigned.
- ATP + DTDP <=> ADP + DTTP in the cytosol. Nucleoside-diphosphate kinase (ATP:dTDP) (EC 2.7.4.6), no gene assigned.
- ATP + DUDP <=> ADP + DUTP in the cytosol. Nucleoside-diphosphate kinase (ATP:dUDP) (EC 2.7.4.6), no gene assigned.
- ATP + CMP <=> ADP + CDP in the mitochondrion. Cytidylate kinase (CMP),mitochondrial (EC 2.7.4.14, 2.7.4.25), no gene assigned.
- ATP + CDP <=> ADP + CTP in the mitochondrion. ATP:CDP phosphotransferase, mitochondria (EC 2.7.4.6), no gene assigned.
- ATP + CMP <=> ADP + CDP in the nucleus. Cytidylate kinase (CMP),nuclear (EC 2.7.4.14, 2.7.4.25), no gene assigned.
- CMP + DGTP <=> CDP + DGDP in the nucleus. Cytidylate kinase (CMP,dGTP),nuclear, no gene assigned.
- CTP + DCMP <=> CDP + DCDP in the nucleus. Cytidylate kinase (dCMP,CTP),nuclear, no gene assigned.
- CMP + GTP <=> CDP + GDP in the nucleus. Cytidylate kinase (CMP),nuclear, no gene assigned.
- CMP + CTP <=> 2 CDP in the nucleus. Cytidylate kinase (CMP,CTP),nuclear, no gene assigned.
- CMP + UTP <=> CDP + UDP in the nucleus. Cytidylate kinase (CMP,UTP),nuclear, no gene assigned.
- CMP + DATP <=> CDP + DADP in the nucleus. Cytidylate kinase (CMP,dATP),nuclear, no gene assigned.
- CMP + DCTP <=> CDP + DCDP in the nucleus. Cytidylate kinase (CMP,dCTP),nuclear, no gene assigned.
- ATP + CDP <=> ADP + CTP in the nucleus. Nucleoside-diphosphate kinase (ATP:CDP),nuclear (EC 2.7.4.6), no gene assigned.
- CTP + UMP <=> CDP + UDP in the nucleus. UMP kinase (CTP),nuclear, no gene assigned.
- DCMP + DGTP <=> DCDP + DGDP in the nucleus. Cytidylate kinase (dCMP,dGTP),nuclear, no gene assigned.
- DCMP + DCTP <=> 2 DCDP in the nucleus. Cytidylate kinase (dCMP,dCTP),nuclear, no gene assigned.
- DATP + DCMP <=> DADP + DCDP in the nucleus. Cytidylate kinase (dCMP,dATP),nuclear, no gene assigned.
- ATP + DADP <=> ADP + DATP in the nucleus. Nucleoside-diphosphate kinase (ATP:dADP), nuclear (EC 2.7.4.6), no gene assigned.
- DATP + UMP <=> DADP + UDP in the nucleus. UMP kinase (dATP),nuclear, no gene assigned.
- DCMP + UTP <=> DCDP + UDP in the nucleus. Cytidylate kinase (dCMP,CTP),nuclear, no gene assigned.
- ATP + DCMP <=> ADP + DCDP in the nucleus. Cytidylate kinase (dCMP),nuclear (EC 2.7.4.13, 2.7.4.14, 2.7.4.25), no gene assigned.
- DCMP + GTP <=> DCDP + GDP in the nucleus. Cytidylate kinase (dCMP,GTP),nuclear, no gene assigned.
- ATP + DCDP <=> ADP + DCTP in the nucleus. Nucleoside-diphosphate kinase (ATP:dCDP), nuclear (EC 2.7.4.6), no gene assigned.
- DCTP + UMP <=> DCDP + UDP in the nucleus. UMP kinase (dCTP),nuclear, no gene assigned.
- ATP + DGDP <=> ADP + DGTP in the nucleus. Nucleoside-diphosphate kinase (ATP:dGDP), nuclear (EC 2.7.4.6), no gene assigned.
- DGTP + UMP <=> DGDP + UDP in the nucleus. UMP kinase (dGTP),nuclear, no gene assigned.
- dad-2(e) + H+ + H2O => Deoxyinosine + Ammonium in the extracellular space. Deoxyadenosine deaminase, extracellular (EC 3.5.4.4), no gene assigned.
- ATP + Deoxycytidine <=> ADP + DCMP + H+ in the mitochondrion. Deoxycytidine kinase, mitochondrial (ATP) (EC 2.7.1.145, 2.7.1.213, 2.7.1.74), no gene assigned.
- ATP + Deoxycytidine <=> ADP + DCMP + H+ in the nucleus. Deoxycytidine kinase, nuclear (ATP) (EC 2.7.1.145, 2.7.1.213, 2.7.1.74), no gene assigned.
- Deoxycytidine + UTP <=> DCMP + H+ + UDP in the nucleus. Deoxycytidine kinase, nuclear (UTP) (EC 2.7.1.74), no gene assigned.
- Deoxycytidine + H+ + H2O => Deoxyuridine + Ammonium in the nucleus. Deoxycytidine deaminase, nuclear (EC 3.5.4.5), no gene assigned.
- ATP + Deoxyguanosine => ADP + DGMP + H+ in the mitochondrion. Deoxyguanosine kinase (EC 2.7.1.113, 2.7.1.145, 2.7.1.74), no gene assigned.
- DATP + DGMP <=> DADP + DGDP in the mitochondrion. Deoxyguanylate kinase (dGMP:dATP) (mitochondrial), no gene assigned.
- ATP + DADP <=> ADP + DATP in the mitochondrion. Nucleoside-diphosphate kinase, mitochondria (EC 2.7.4.6), no gene assigned.
- ATP + DGDP <=> ADP + DGTP in the mitochondrion. Nucleoside-diphosphate kinase (ATP:dGDP), mitochondrial (EC 2.7.4.6), no gene assigned.
- ATP + Deoxyuridine => ADP + DUMP + H+ in the cytosol. Deoxyuridine kinase (ATP:Deoxyuridine) (EC 2.7.1.145, 2.7.1.21), no gene assigned.
- Deoxyuridine + Phosphate <=> 2-Deoxy-D-ribose 1-phosphate + Uracil in the cytosol. Deoxyuridine phosphorylase (EC 2.4.2.1, 2.4.2.2, 2.4.2.3), no gene assigned.
- ATP + Guanosine => ADP + GMP + H+ in the mitochondrion. Guanosine kinase (mitochondrial) (EC 2.7.1.73), no gene assigned.
- ATP + GMP <=> ADP + GDP in the mitochondrion. Guanylate kinase (GMP:ATP), mitochondrial (EC 2.7.4.8), no gene assigned.
- GTP => 3',5'-Cyclic GMP + Diphosphate in the cytosol. Guanylate cyclase (EC 4.6.1.1, 4.6.1.2), no gene assigned.
- 3',5'-Cyclic GMP + H2O => GMP + H+ in the cytosol. 3',5'-cyclic-nucleotide phosphodiesterase (EC 3.1.4.17, 3.1.4.35), no gene assigned.
- ATP + Inosine => ADP + H+ + IMP in the mitochondrion. Insosine kinase, mitochondrial (EC 2.7.1.73), no gene assigned.
- H2O + IDP => H+ + IMP + Phosphate in the extracellular space. Nucleoside-diphosphatase (IDP), extracellular (EC 3.6.1.5, 3.6.1.6, 3.6.1.64), no gene assigned.
- GDP + H2O => GMP + H+ + Phosphate in the extracellular space. Nucleoside-diphosphatase (GDP), extracellular (EC 3.6.1.42, 3.6.1.5, 3.6.1.6), no gene assigned.
- GMP + H2O => Guanosine + Phosphate in the extracellular space. 5'-nucleotidase (GMP), extracellular (EC 3.1.3.5), no gene assigned.
- H2O + UDP => H+ + Phosphate + UMP in the endoplasmic reticulum. Nucleoside-diphosphatase (UDP), endoplasmic reticulum (EC 3.1.3.2, 3.6.1.5, 3.6.1.6), no gene assigned.
- H2O + UDP => H+ + Phosphate + UMP in the extracellular space. Nucleoside-diphosphatase (UDP), extracellular (EC 3.1.3.2, 3.6.1.5, 3.6.1.6), no gene assigned.
- H2O + UMP => Phosphate + Uridine in the extracellular space. 5'-nucleotidase (UMP), extracellular (EC 3.1.3.5), no gene assigned.
- H2O + UDP => H+ + Phosphate + UMP in the Golgi apparatus. Nucleoside-diphosphatase (UDP), Golgi apparatus (EC 3.1.3.2, 3.6.1.5, 3.6.1.6), no gene assigned.
- H2O + UTP => H+ + Phosphate + UDP in the extracellular space. Nucleoside-diphosphatase (UTP), extracellular (EC 3.1.3.2, 3.6.1.15, 3.6.1.39), no gene assigned.
- ATP + GDP <=> ADP + GTP in the cytosol. Nucleoside-diphosphate kinase (ATP:GDP) (EC 2.7.4.6), no gene assigned.
- ATP + DIDP; 2'-deoxyinosine-5'-diphosphate(3-) <=> ADP + DITP(4-) in the cytosol. Nucleoside-diphosphate kinase (ATP dIDP) (EC 2.7.4.6), no gene assigned.
- DITP(4-) + H2O => DIMP C10H12N4O7P + H+ + Diphosphate in the cytosol. Nucleoside triphosphate pyrophosphorylase (ditp) (EC 3.6.1.-, 3.6.1.66), no gene assigned.
- DIMP C10H12N4O7P + H2O => Deoxyinosine + Phosphate in the cytosol. 5'-nucleotidase (dIMP), no gene assigned.
- ATP + DIDP; 2'-deoxyinosine-5'-diphosphate(3-) <=> ADP + DITP(4-) in the mitochondrion. Nucleoside-diphosphate kinase (ATP:dIDP), mitochondrial (EC 2.7.4.6), no gene assigned.
- ATP + DIDP; 2'-deoxyinosine-5'-diphosphate(3-) <=> ADP + DITP(4-) in the nucleus. Nucleoside-diphosphate kinase (ATP:dIDP), nuclear (EC 2.7.4.6), no gene assigned.
- ATP + GDP <=> ADP + GTP in the mitochondrion. Nucleoside-diphosphate kinase (ATP:GDP), mitochondrial (EC 2.7.4.6), no gene assigned.
- ATP + GDP <=> ADP + GTP in the nucleus. Nucleoside-diphosphate kinase (ATP:GDP), nuclear (EC 2.7.4.6), no gene assigned.
- ATP + UDP <=> ADP + UTP in the cytosol. Nucleoside-diphosphate kinase (ATP:UDP) (EC 2.7.4.6), no gene assigned.
- ATP + Ammonium + UTP => ADP + CTP + 2 H+ + Phosphate in the cytosol. CTP synthase  NH3 (EC 6.3.4.2), no gene assigned.
- UMP + UTP <=> 2 UDP in the cytosol. UMP kinase (UTP), no gene assigned.
- ATP + UDP <=> ADP + UTP in the mitochondrion. ATP:UDP phosphotransferase, mitochondria (EC 2.7.4.6), no gene assigned.
- ATP + UDP <=> ADP + UTP in the nucleus. Nucleoside-diphosphate kinase (ATP:UDP), nuclear (EC 2.7.4.6), no gene assigned.
- UMP + UTP <=> 2 UDP in the nucleus. UMP kinase (UTP),nuclear, no gene assigned.
- ATP + DTDP <=> ADP + DTTP in the mitochondrion. ATP:dTDP phosphotransferase, mitochondria (EC 2.7.4.6), no gene assigned.
- ATP + DTDP <=> ADP + DTTP in the nucleus. Nucleoside-diphosphate kinase (ATP:dTDP), nuclear (EC 2.7.4.6), no gene assigned.
- ATP + DUDP <=> ADP + DUTP in the nucleus. Nucleoside-diphosphate kinase (ATP:dUDP), nuclear (EC 2.7.4.6), no gene assigned.
- DUTP + H2O => DUMP + H+ + Diphosphate in the nucleus. DUTP diphosphatase, nuclear (EC 3.6.1.-, 3.6.1.23, 3.6.1.9), no gene assigned.
- ATP + DCDP <=> ADP + DCTP in the mitochondrion. ATP:dCDP phosphotransferase, mitochondria (EC 2.7.4.6), no gene assigned.
- ATP + IDP <=> ADP + ITP in the cytosol. Nucleoside diphosphate kinase  ATPIDP (EC 2.7.4.6), no gene assigned.
- H2O + ITP => H+ + IMP + Diphosphate in the cytosol. Nucleoside triphosphate pyrophosphorylase (itp) (EC 3.6.1.-, 3.6.1.8, 3.6.1.9), no gene assigned.
- ATP + IDP <=> ADP + ITP in the mitochondrion. ATP:IDP phosphotransferase, mitochondria (EC 2.7.4.6), no gene assigned.
- ATP + IDP <=> ADP + ITP in the nucleus. Nucleoside-diphosphate kinase (ATP:IDP), nuclear (EC 2.7.4.6), no gene assigned.
- H2O + UMP => Phosphate + Uridine in the mitochondrion. 5'-nucleotidase (UMP), mitochondrial (EC 3.1.3.5), no gene assigned.
- CMP + H2O => Cytidine + Phosphate in the extracellular space. 5'-nucleotidase (CMP), extracellular (EC 3.1.3.5, 3.1.3.91), no gene assigned.
- AMP + H2O => Adenosine + Phosphate in the cytosol. 5'-nucleotidase (AMP) (EC 3.1.3.5), no gene assigned.
- Adenosine + ATP => ADP + AMP + H+ in the cytosol. Adenosine kinase (EC 2.7.1.20, 2.7.1.74), no gene assigned.
- AMP + H2O => Adenosine + Phosphate in the extracellular space. 5'-nucleotidase (AMP), extracellular (EC 3.1.3.5), no gene assigned.
- Adenosine + H+ + H2O => Inosine + Ammonium in the extracellular space. Adenosine deaminase, extracellular (EC 3.5.4.4), no gene assigned.
- DGMP + H2O => Deoxyguanosine + Phosphate in the cytosol. 5'-nucleotidase (dGMP) (EC 3.1.3.5, 3.1.3.89), no gene assigned.
- GTP + H2O => GDP + H+ + Phosphate in the extracellular space. Nucleoside-triphosphatase (GTP) (EC 3.6.1.15, 3.6.1.5, 3.6.5.1), no gene assigned.
- H2O + XTP => H+ + Diphosphate + Xanthosine 5'-phosphate in the cytosol. Nucleoside triphosphate pyrophosphorylase (xtp) (EC 3.6.1.-, 3.6.1.66), no gene assigned.
- CAMP + H2O => AMP + H+ in the Golgi apparatus. 3',5'-cyclic-nucleotide phosphodiesterase,Golgi (EC 3.1.4.17, 3.1.4.53), no gene assigned.
- 3',5'-Cyclic GMP + H2O => GMP + H+ in the Golgi apparatus. 3',5'-cyclic-nucleotide phosphodiesterase, Golgi (EC 3.1.4.17, 3.1.4.35), no gene assigned.
- 3',5'-Cyclic GMP + H2O => GMP + H+ in the nucleus. PDE4n, no gene assigned.
- ATP + H+ + Sulfate => Adenosine 5'-phosphosulfate + Diphosphate in the cytosol. Sulfate adenylyltransferase (EC 2.7.7.4), no gene assigned.
- Adenosine 5'-phosphosulfate + ATP => ADP + H+ + 3'-Phosphoadenylyl sulfate in the cytosol. Adenylyl-sulfate kinase (EC 2.7.1.25), no gene assigned.
- H2O + 3'-Phosphoadenylyl sulfate => Adenosine 5'-phosphosulfate + Phosphate in the cytosol. 3'-Phospho-5'-adenylyl sulfate 3'-phosphohydrolase (EC 3.1.3.7), no gene assigned.
- ATP + Thymidine => ADP + DTMP + H+ in the cytosol. Thymidine kinase (ATP:thymidine) (EC 2.7.1.145, 2.7.1.21), no gene assigned.
- H+ + NADPH + Oxidized thioredoxin => NADP+ + Reduced thioredoxin in the mitochondrion. Thioredoxin reductase  NADPH (EC 1.6.4.5, 1.8.1.9), no gene assigned.
- ATP + UMP <=> ADP + UDP in the cytosol. UMP kinase (EC 2.7.4.14, 2.7.4.22, 2.7.4.4), no gene assigned.
- GTP + UMP <=> GDP + UDP in the cytosol. UMP kinase (GTP), no gene assigned.
- GTP + UMP <=> GDP + UDP in the nucleus. UMP kinase (GTP),nuclear, no gene assigned.
- ATP + UMP <=> ADP + UDP in the mitochondrion. UMP kinase (mitochondrial, ATP) (EC 2.7.4.14, 2.7.4.22, 2.7.4.4), no gene assigned.
- ATP + UMP <=> ADP + UDP in the nucleus. UMP kinase  nuclear (EC 2.7.4.14, 2.7.4.22, 2.7.4.4), no gene assigned.
- dad-2(c) + H+ + H2O => Deoxyinosine + Ammonium in the cytosol. Deoxyadenosine deaminase (EC 3.5.4.4), no gene assigned.
- ATP + dad-2(c) => ADP + DAMP + H+ in the cytosol. Deoxyadenosine kinase (EC 2.7.1.145, 2.7.1.74, 2.7.1.76), no gene assigned.
- DAMP + H2O => dad-2(c) + Phosphate in the cytosol. 5'-nucleotidase (dAMP) (EC 3.1.3.5, 3.1.3.89), no gene assigned.
- ATP + Deoxyuridine => ADP + DUMP + H+ in the mitochondrion. Deoxyuridine kinase (ATP:Deoxyuridine), mitochondrial (EC 2.7.1.145, 2.7.1.21), no gene assigned.
- DUMP + H2O => Deoxyuridine + Phosphate in the mitochondrion. 5'-nucleotidase (dUMP),mitochondrial (EC 3.1.3.5, 3.1.3.89), no gene assigned.
- ATP + DUMP <=> ADP + DUDP in the mitochondrion. Uridylate kinase (dUMP), mitochondrial (EC 2.7.4.13, 2.7.4.4, 2.7.4.9), no gene assigned.
- ATP + DUDP <=> ADP + DUTP in the mitochondrion. ATP:dUDP phosphotransferase, mitochondria (EC 2.7.4.6), no gene assigned.
- DUTP + H2O => DUMP + H+ + Diphosphate in the mitochondrion. DUTP diphosphatase (EC 3.6.1.-, 3.6.1.23, 3.6.1.9), no gene assigned.
- DTMP + H2O => Phosphate + Thymidine in the mitochondrion. 5'-nucleotidase (dTMP), mitochondrial (EC 3.1.3.35, 3.1.3.5, 3.1.3.89), no gene assigned.
- ATP + Thymidine => ADP + DTMP + H+ in the mitochondrion. Thymidine kinase (ATP:thymidine) (EC 2.7.1.145, 2.7.1.21), no gene assigned.